One subsystem of 1261059.4 (emmamglass/Gardnerella_Pangenome), a genome-scale metabolic model of Gardnerella pickettii JCP7659: 5 reactions and 6 genes.
The model file names no subsystems; reactions are grouped by the subsystem or pathway that their identifiers have in BiGG, VMH, KEGG or MetaCyc, so a group may be only a fragment of its pathway.
Gene identifiers with a prefix, such as gvg:HMPREF0421_20527, appear to be sequence matches in KEGG and can belong to other species.

1. 2-Hydroxybutyrate:NAD+ oxidoreductase, EC 1.1.1.27
   2-Hydroxybutyrate + NAD <=> 2-Oxobutyrate + NADH + H+  (cytosol)
   Genes: gvg:HMPREF0421_20527 or gva:HMPREF0424_0663

2. 2-Oxobutanoate formate lyase, EC 2.3.1.-, 2.3.1.54
   CoA + 2-Oxobutyrate <=> Formate + Propionyl-CoA  (cytosol)
   Genes: gvg:HMPREF0421_20633

3. PTAALT-RXN, EC 2.3.1.-, 2.3.1.222, 2.3.1.8
   Phosphate + Propionyl-CoA <=> Propionyl phosphate + CoA  (cytosol)
   Genes: gvh:HMPREF9231_0975

4. ATP:propanoate phosphotransferase, EC 2.7.2.1, 2.7.2.15
   Propionate + ATP <=> ADP + Propionyl phosphate  (cytosol)
   Genes: gvg:HMPREF0421_20574

5. Propane-1,2-diol:NAD+ oxidoreductase, EC 1.1.1.77
   1,2-Propanediol + NAD <=> NADH + H+ + L-Lactaldehyde  (cytosol)
   Genes: gvh:HMPREF9231_0868

Genes: gvg:HMPREF0421_20527, gva:HMPREF0424_0663, gvh:HMPREF9231_0975, gvh:HMPREF9231_0868, gvg:HMPREF0421_20633, gvg:HMPREF0421_20574

Subsystem: Propanoate metabolism